485.9947 (emmamglass/Bacterial_Pathogens_GENRE_Database): Terpenoid backbone biosynthesis
Organism: Neisseria gonorrhoeae
12 reactions and 11 genes.
The model file names no subsystems; reactions are grouped by the subsystem or pathway that their identifiers have in BiGG, VMH, KEGG or MetaCyc, so a group may be only a fragment of its pathway.
Identifiers like ngo:NGO0594 are KEGG genes, often of other species, which seem to stand in for this genome's matching genes.

1. (E)-4-hydroxy-3-methylbut-2-en-1-yl-diphosphate:oxidized ferredoxin, EC 1.17.7.1
   2-C-methyl-D-erythritol2-4-cyclodiphosphate + 2 Reducedferredoxin + 2 H+ <=> 1-Hydroxy-2-methyl-2-butenyl 4-diphosphate + 2 Oxidizedferredoxin + H2O  (cytosol)
   Genes: ngo:NGO0594

2. (E)-4-hydroxy-3-methylbut-2-en-1-yl diphosphate reductase, EC 1.17.1.2
   NADH + H+ + 1-Hydroxy-2-methyl-2-butenyl 4-diphosphate => H2O + NAD + DMAPP  (cytosol)
   Genes: sth:STH1670 or ngo:NGO0072

3. (2E,6E)-farnesyl diphosphate synthetase, EC 2.5.1.1
   DMAPP + Isopentenyldiphosphate => PPi + H+ + Geranyldiphosphate  (cytosol)
   Genes: ngk:NGK_2134

4. (2E,6E)-farnesyl diphosphate synthase, EC 2.5.1.10
   Isopentenyldiphosphate + Geranyldiphosphate => Farnesyldiphosphate + PPi + H+  (cytosol)
   Genes: ngk:NGK_2134

5. (2E,6E)-Farnesyl-Diphosphate:Isopentenyl-Diphosphate Farnesyltranstransferase (Adding 5 Isopentenyl Units), EC 2.5.1.90
   5 Isopentenyldiphosphate + Farnesyldiphosphate => 5 PPi + 5 H+ + Farnesylfarnesylgeraniol  (cytosol)
   Genes: ngo:NGO1675

6. Isopentenylpyrophosphate Isomerase, EC 5.3.3.2
   Isopentenyldiphosphate <=> DMAPP  (cytosol)
   Genes: dcb:C3Y92_08365

7. (E)-4-hydroxy-3-methylbut-2-en-1-yl diphosphate reductase, EC 1.17.1.2
   NADPH + H+ + 1-Hydroxy-2-methyl-2-butenyl 4-diphosphate => H2O + NADP + Isopentenyldiphosphate  (cytosol)
   Genes: sth:STH1670 or ngo:NGO0072

8. Di-Trans,Poly-Cis-Decaprenyl-Diphosphate:Isopentenyl-Diphosphate, EC 2.5.1.31
   trans,trans,cis-Geranylgeranyl diphosphate + 7 Isopentenyldiphosphate => 7 PPi + 7 H+ + Bactoprenyl diphosphate  (cytosol)
   Genes: ngo:NGO1797

9. 2-C-methyl-D-erythritol 2,4-cyclodiphosphate synthase, EC 4.6.1.12
   CMP + 2-C-methyl-D-erythritol2-4-cyclodiphosphate => 2-phospho-4--cytidine5-diphospho-2-C-methyl-D-erythritol  (cytosol)
   Genes: nmq:NMBM04240196_0708

10. Cdp-Me Kinase, EC 2.7.1.148
   4--cytidine5-diphospho-2-C-methyl-D-erythritol + ATP <=> ADP + H+ + 2-phospho-4--cytidine5-diphospho-2-C-methyl-D-erythritol  (cytosol)
   Genes: ngk:NGK_0610

11. 1-Deoxy-D-xylulose-5-phosphate isomeroreductase, EC 1.1.1.267
   2-C-methyl-D-erythritol4-phosphate + NADP <=> NADPH + H+ + 1-deoxy-D-xylulose5-phosphate  (cytosol)
   Genes: ngk:NGK_2475

12. CAAX protease, EC 3.4.22.-, 3.4.24.84
   S-Farnesyl protein + H2O <=> Protein C-terminal S-farnesyl-L-cysteine + Peptide  (cytosol)
   Genes: pyn:PNA2_1717